Secondary transporters in an organism or community that the file does not name
Subsystem of SRR9205979.asm1 (Gibbons-Lab/2021_microbiome_course_data), a genome-scale metabolic model of an organism or community that the file does not name. It holds 3 reactions and 3 genes.
The model file names no subsystems; reactions are grouped by the subsystem or pathway that their identifiers have in BiGG, VMH, KEGG or MetaCyc, so a group may be only a fragment of its pathway.

1. CAt6
   Calcium [cytosol] + Sodium [extracellular space] <-> Calcium [extracellular space] + Sodium [cytosol]
   Genes: k141_0_168

2. GALt2_3
   Beta D-Galactose [extracellular space] + H+ [extracellular space] -> Beta D-Galactose [cytosol] + H+ [cytosol]

3. NAt6
   H+ [extracellular space] + Sodium [extracellular space] -> H+ [cytosol] + Sodium [cytosol]
   Genes: k141_36_14 or k141_41_26

Genes: k141_0_168, k141_36_14, k141_41_26